Sulfur metabolism in an organism or community that the file does not name
Subsystem of ECOR38_model (tsuruubi/ECORMA), a genome-scale metabolic model of an organism or community that the file does not name. It holds 3 reactions and 1 gene.
The model file names no subsystems; reactions are grouped by the subsystem or pathway that their identifiers have in BiGG, VMH, KEGG or MetaCyc, so a group may be only a fragment of its pathway.

1. Aminoacetaldehyde oxidation (ALDD31)
   Aminoacetaldehyde + H2O + NAD+ ⇌ Glycine + 2 H+ + NADH  (cytosol)

2. Adenosine 5'-phosphosulfate reductase; (APSR), EC 1.8.4.10
   Adenosine 5'-phosphosulfate + Reduced thioredoxin → AMP + 2 H+ + Sulfite + Oxidized thioredoxin  (cytosol)
   Genes: ECOR38_cds_3734

3. PAPSSH, EC 3.6.2.2
   2 H+ + Adenosine 3',5'-bisphosphate + Sulfate ⇌ H2O + 3'-Phosphoadenylyl sulfate  (cytosol)